Tyrosine metabolism in an organism or community that the file does not name
Subsystem of FNEF8-bin_25_2_model_KBase_model (celawson87/reverseEcology), a genome-scale metabolic model of an organism or community that the file does not name. It holds 5 reactions and 9 genes.
The model file names no subsystems; reactions are grouped by the subsystem or pathway that their identifiers have in BiGG, VMH, KEGG or MetaCyc, so a group may be only a fragment of its pathway.

- O2 + Homogentisate <-> H+ + 4-Maleylacetoacetate in the cytosol_0. Homogentisate:oxygen 1,2-oxidoreductase (decyclizing) (EC 1.13.11.5), encoded by FNEF8-bin_25_2.CDS.6078.
- H2O + NAD + 5-Carboxymethyl-2-hydroxymuconic semialdehyde -> NADH + 2 H+ + 5-Carboxymethyl-2-hydroxymuconate in the cytosol_0. 5-carboxymethyl-2-hydroxymuconic-semialdehyde:NAD+ oxidoreductase (EC 1.1.1.312, 1.2.1.45, 1.2.1.60), encoded by FNEF8-bin_25_2.CDS.8774.
- H+ + L-Tyrosine -> CO2 + Tyramine in the cytosol_0. L tyrosine carboxy lyase tyramine forming (EC 4.1.1.25, 4.1.1.28), encoded by ((FNEF8-bin_25_2.CDS.7752)) or ((FNEF8-bin_25_2.CDS.9668)).
- H+ + L-Dopa <-> CO2 + Dopamine in the cytosol_0. 3 4 Dihydroxy L phenylalanine carboxy lyase (EC 4.1.1.25, 4.1.1.28), encoded by FNEF8-bin_25_2.CDS.9668.
- NAD + 3,4-Dihydroxyphenylethyleneglycol <-> NADH + H+ + 3,4-Dihydroxymandelaldehyde in the cytosol_0. 3,4-Dihydroxyphenylethyleneglycol:NAD+ oxidoreductase (EC 1.1.1.1), encoded by FNEF8-bin_25_2.CDS.7944 or FNEF8-bin_25_2.CDS.9678 or FNEF8-bin_25_2.CDS.5526 or FNEF8-bin_25_2.CDS.7750 or FNEF8-bin_25_2.CDS.5602.

Genes: FNEF8-bin_25_2.CDS.6078, FNEF8-bin_25_2.CDS.8774, FNEF8-bin_25_2.CDS.7752, FNEF8-bin_25_2.CDS.9668, FNEF8-bin_25_2.CDS.7944, FNEF8-bin_25_2.CDS.9678, FNEF8-bin_25_2.CDS.5526, FNEF8-bin_25_2.CDS.7750, FNEF8-bin_25_2.CDS.5602